One subsystem of Model Exported from COBRA Toolbox (hongzhonglu/yeast_GEM_multi_omics_analysis), a genome-scale metabolic model of Saccharomyces cerevisiae S288C: 16 reactions and 17 genes.

reaction | equation | compartment | EC | gene rule | PMID
5'-methylthioadenosine phosphorylase | 5'-S-methyl-5'-thioadenosine + phosphate => adenine + S-methyl-5-thio-alpha-D-ribose 1-phosphate | cytoplasm | - | MEU1 [YLR017W] | -
5-methylthioribose-1-phosphate isomerase | S-methyl-5-thio-alpha-D-ribose 1-phosphate <=> S-methyl-5-thio-D-ribulose 1-phosphate | cytoplasm | - | MRI1 [YPR118W] | -
5-methylthio-5-deoxy-D-ribulose 1-phosphate dehydratase | S-methyl-5-thio-D-ribulose 1-phosphate => 5-(methylsulfanyl)-2,3-dioxopentyl phosphate + H2O | cytoplasm | - | MDE1 [YJR024C] | -
2,3-diketo-5-methylthio-1-phosphopentane degradation reaction | 5-(methylsulfanyl)-2,3-dioxopentyl phosphate + 3 H2O => 4-methylthio-2-oxobutanoate + formate + 6 H+ + phosphate | cytoplasm | - | UTR4 [YEL038W] and ADI1 [YMR009W] | -
2-keto-4-methylthiobutyrate transamination | 4-methylthio-2-oxobutanoate + L-glutamate => 2-oxoglutarate + L-methionine | cytoplasm | - | BAT1 [YHR208W] or BAT2 [YJR148W] or ARO8 [YGL202W] or ARO9 [YHR137W] | -
2-aminobutanoate:2-oxoglutarate aminotransferase | 2-oxobutanoate + L-glutamate <=> 2-oxoglutarate + 2-aminobutanoate | cytoplasm | - | - | -
methionine adenosyltransferase | ATP + H2O + L-methionine => diphosphate + phosphate + S-adenosyl-L-methionine | cytoplasm | - | SAM2 [YDR502C] or SAM1 [YLR180W] | -
N-Acyl-Aliphatic-L-Amino Acid Amidohydrolase | H2O + N(alpha)-acetyl-L-methionine <=> acetate + L-methionine | cytoplasm | - | - | -
adenosylhomocysteinase | H2O + S-adenosyl-L-homocysteine => adenosine + L-homocysteine | cytoplasm | - | SAH1 [YER043C] | -
methionine synthase | 5-methyltetrahydrofolate + L-homocysteine => L-methionine + THF | cytoplasm | - | MET6 [YER091C] | -
Iron sulfur cluster assembly protein 2, mitochondrial (Iron sulfur cluster scaffold protein 2) | S-sulfanyl-[L-cysteine desulfurase] + [disordered-form [Fe-S] cluster scaffold protein] => S-sulfanyl-[cysteine desulfurase]-[disordered-form scaffold protein] complex | cytoplasm | - | ISU2 [YOR226C] or ISU1 [YPL135W] | -
3-Sulfino-L-alanine 4-carboxy-lyase | H2O + 3-sulfino-L-alanine => H+ + L-alanine + sulphite | cytoplasm | - | - | -
Amino-Acid N-Acetyltransferase | coenzyme A + H+ + N-acetyl-L-cysteine <=> acetyl-CoA + L-cysteine | cytoplasm | - | - | -
homoserine O-trans-acetylase | acetyl-CoA + L-homoserine => coenzyme A + O-acetyl-L-homoserine | cytoplasm | - | MET2 [YNL277W] | -
O-acetylhomoserine (thiol)-lyase | hydrogen sulfide + O-acetyl-L-homoserine => acetate + L-homocysteine | cytoplasm | - | MET17 [YLR303W] | -
L-cysteate bisulfite-lyase (deaminating) | H2O + L-cysteate => ammonium + H+ + pyruvate + sulphite | cytoplasm | - | - | -

Subsystem: Cysteine and methionine metabolism